One subsystem of AGORA2 Escherichia coli KTE231, a genome-scale metabolic model of Escherichia coli KTE231, version 2.01: 9 reactions and 17 genes.

reaction | equation | compartment | EC | gene rule | PMID
N-acetylglutamate synthase | Acetyl-CoA + L-glutamate → N-acetyl-L-glutamate(2-) + CoA + H+ | cytosol | 2.3.1.1 | 1169323.3.3032_1.peg | -
Acetylornithine deacetylase, reversible | N(2)-acetyl-L-ornithine + H2O ⇌ Acetate + Ornithine | cytosol | 3.5.1.14, 3.5.1.16 | 1169323.3.1450_14.peg or 1169323.3.1870_10.peg or 1169323.3.2863_14.peg or 1169323.3.3644_8.peg | -
Glycine Amidinotransferase, Cytosolic | L-arginine + Glycine ⇌ guanidinoacetic acid + Ornithine | cytosol | 2.1.4.1 | WC9_RS03410 or WC9_RS00935 or WC9_RS19750 or WC9_RS11395 | -
ornithine carbamoyltransferase | Carbamoyl phosphate + Ornithine ⇌ L-citrulline + H+ + phosphate | cytosol | 2.1.3.3 | 1169323.3.4661_21.peg | -
Ornithine Decarboxylase | H+ + Ornithine → CO2 + Putrescine | cytosol | 4.1.1.17 | (WC9_RS08820 or WP_001547000.1) or (WC9_RS09560 or WP_001120720.1) | -
Spermidine Synthase | S-Adenosylmethioninamine + Putrescine → 5-Methylthioadenosine + H+ + Spermidine | cytosol | 2.5.1.16 | WC9_RS00395 | -
N-acetyl-g-glutamyl-phosphate reductase | 2-acetamido-5-oxopentanoate + NADP+ + phosphate ⇌ N-acetyl-L-gamma-glutamyl phosphate(3-) + H+ + NADPH | cytosol | 1.2.1.38 | 1169323.3.4361_5.peg | -
L-Glutamate 5-Semialdehyde Dehydratase (Spontaneous) | L-Glutamate 5-semialdehyde → 1-Pyrroline-5-carboxylate + H2O + H+ | cytosol | - | - | -
L-Glutamine:Pyruvate Aminotransferase | L-glutamine + Pyruvate → 2-oxoglutaramate + L-alanine | cytosol | 2.6.1.15 | WP_000069237.1 | -

Genes: 1169323.3.3032_1.peg, 1169323.3.1450_14.peg, 1169323.3.1870_10.peg, 1169323.3.2863_14.peg, 1169323.3.3644_8.peg, 1169323.3.4361_5.peg, WC9_RS03410, WC9_RS00935, WC9_RS19750, WC9_RS11395, 1169323.3.4661_21.peg, WC9_RS08820, WP_001547000.1, WC9_RS09560, WP_001120720.1, WC9_RS00395, WP_000069237.1

Subsystem: Urea cycle